One subsystem of AGORA2 Salmonella enterica subsp enterica serovar Heidelberg str 41566, a genome-scale metabolic model of Salmonella enterica subsp enterica serovar Heidelberg str 41566, version 2.01: 4 reactions and 3 genes.

1. 6, 7-Dihydropteridine Reductase, EC 1.5.1.34
   6,7-dihydrobiopterin + H+ + NADH -> NAD+ + 5,6,7,8-tetrahydrobiopterin  (cytosol)
   Genes: SEEH1566_RS45975

2. GTP Cyclohydrolase I, EC 3.5.4.16
   GTP + H2O -> 7,8-dihydroneopterin 3-triphosphate(4-) + Formate + H+  (cytosol)
   Genes: 1124942.3.3728_1.peg

3. 6-Pyruvoyltetrahydropterin Synthase, EC 4.2.3.12
   7,8-dihydroneopterin 3-triphosphate(4-) -> 6-pyruvoyl-5,6,7,8-tetrahydropterin + triphosphate(5-)  (cytosol)
   Genes: WP_071531562.1

4. NADPH:6, 7-Dihydropteridine Oxidoreductase Ec:1.5.1.34
   6,7-dihydrobiopterin + H+ + NADPH -> NADP+ + 5,6,7,8-tetrahydrobiopterin  (cytosol)
   Genes: SEEH1566_RS45975

Subsystem: Tetrahydrobiopterin metabolism